Methionine and cysteine metabolism in Enterococcus dispar ATCC 51266
Subsystem of AGORA 1.03 Enterococcus dispar ATCC 51266, a genome-scale metabolic model of Enterococcus dispar ATCC 51266. It holds 16 reactions and 14 genes.

- Acetyl-CoA + L-homoserine ⇌ O-Acetyl-L-homoserine + CoA in the cytosol. homoserine O-trans-acetylase (EC 2.3.1.31), encoded by g.29867.CDS.2337.
- 3-Mercaptolactate + NAD+ ⇌ H+ + 3-mercaptopyruvate + NADH in the cytosol. 3-Mercaptolactate:NAD+ Oxidoreductase, encoded by g.29867.CDS.1483 or g.29867.CDS.877.
- Acetyl-CoA + L-serine → O-Acetyl-L-serine + CoA in the cytosol. Serine acetyltransferase (EC 2.3.1.30), encoded by 1139219.3.peg.1954.
- O-Acetyl-L-serine + Hydrogen sulfide → acetate + L-cysteine + H+ in the cytosol. cysteine synthase (EC 2.5.1.47, 2.5.1.65), encoded by 1139219.3.peg.738.
- O-Acetyl-L-serine + Reduced thioredoxin + thiosulfate(2-) ⇌ acetate + L-cysteine + H+ + Sulfite + Oxidized thioredoxin in the cytosol. cysteine synthase (Thiosulfate), encoded by 1139219.3.peg.738.
- L-cysteine + H2O → Hydrogen sulfide + Ammonium + pyruvate in the cytosol. Cysteine Desulfhydrase (EC 4.4.1.1, 4.4.1.28, 4.4.1.8), encoded by g.29867.CDS.1527.
- L-serine → Ammonium + pyruvate in the cytosol. L-Serine Ammonia-Lyase Ec:4.3.1.17, encoded by g.29867.CDS.1950 and g.29867.CDS.1801.
- S-Adenosyl-L-homocysteine + H2O ⇌ Adenosine + L-homocysteine in the cytosol. Adenosylhomocysteinase, encoded by g.29867.CDS.1179.
- L-homocysteine + L-serine → L-cystathionine + H2O in the cytosol. Cystathionine Beta-Synthase (EC 4.2.1.22), encoded by 1139219.3.peg.2614.
- L-cystathionine + H2O → 2-Oxobutanoate + L-cysteine + Ammonium in the cytosol. Cystathionine G-Lyase (EC 4.4.1.1), encoded by g.29867.CDS.1527.
- 5-Methyltetrahydrofolate + L-homocysteine ⇌ H+ + L-methionine + 5,6,7,8-Tetrahydrofolate in the cytosol. 5-MethyltetrahydrofolateL-homocysteine S-methyltransferase, encoded by unknown gene.
- ATP + H2O + L-methionine → S-Adenosyl-L-methionine + phosphate + Diphosphate in the cytosol. Methionine Adenosyltransferase (EC 2.5.1.6), encoded by g.29867.CDS.1040.
- S-Adenosyl-L-methionine + DNA cytosine → S-Adenosyl-L-homocysteine + DNA 5-methylcytosine + H+ in the cytosol. S-Adenosyl-L-methionine DNA cytosine-5--methyltransferase, encoded by g.29867.CDS.1678.
- S-Adenosyl-L-homocysteine + H2O ⇌ Adenine + S-Ribosyl-L-homocysteine in the cytosol. S-adenosylhomocysteine nucleosidase reversible (EC 3.2.2.9), encoded by g.29867.CDS.2538 and g.29867.CDS.2538.
- H2O + S-Ribosyl-L-homocysteine → L-homocysteine + D-ribose in the cytosol. ribosylhomocysteinase, no gene assigned.
- S-Ribosyl-L-homocysteine → 4,5-dihydroxy-2,3-pentanedione + L-homocysteine in the cytosol. S-ribosylhomocysteine cleavage enzyme (EC 4.4.1.21), encoded by g.29867.CDS.1436.

Genes: g.29867.CDS.1179, g.29867.CDS.2538, g.29867.CDS.1678, g.29867.CDS.1527, 1139219.3.peg.738, 1139219.3.peg.2614, g.29867.CDS.2337, g.29867.CDS.1483, g.29867.CDS.877, g.29867.CDS.1040, g.29867.CDS.1436, 1139219.3.peg.1954, g.29867.CDS.1950, g.29867.CDS.1801